Vitamin B6 metabolism in Anaerococcus tetradius MJR8151
Subsystem of AGORA2 Anaerococcus tetradius MJR8151, a genome-scale metabolic model of Anaerococcus tetradius MJR8151, version 2.01. It holds 5 reactions and 2 genes.

reaction | equation | compartment | EC | gene rule | PMID
E4PD: Erythrose 4-phosphate dehydrogenase | D-Erythrose 4-phosphate + H2O + NAD+ ⇌ 4-Phospho-D-erythronate + 2 H+ + NADH | cytosol | 1.2.1.72 | HMPREF3200_RS02065 | -
PLPS: Pyridoxine biosynthesis glutamine amidotransferase | Glyceraldehyde 3-phosphate + L-glutamine + D-ribulose 5-phosphate(2-) → L-glutamate + 3 H2O + H+ + phosphate + Pyridoxal 5-phosphate | cytosol | 2.4.2.- | - | -
PYDAMK: Pyridoxamine Kinase | ATP + Pyridoxamine → ADP + H+ + Pyridoxamine 5-phosphate | cytosol | 2.7.1.35 | HMPREF3200_RS02885 | -
PYDXK: Pyridoxal Kinase | ATP + Pyridoxal → ADP + H+ + Pyridoxal 5-phosphate | cytosol | 2.7.1.35 | HMPREF3200_RS02885 | -
PYDXNK: Pyridoxine Kinase | ATP + Pyridoxine → ADP + H+ + Pyridoxine 5-phosphate | cytosol | 2.7.1.35 | HMPREF3200_RS02885 | -

Genes: HMPREF3200_RS02065, HMPREF3200_RS02885